CC (cumbof/muODE): pyruvate decarboxylation to acetyl CoA
Organism: an organism or community that the file does not name
8 reactions and 4 genes.

- H+ + Pyruvate + TPP -> CO2 + 2-Hydroxyethyl-ThPP in the cytosol. pyruvate:thiamin diphosphate acetaldehydetransferase (decarboxylating) (EC 2.2.1.6), encoded by CP102277_1_1042 or CP102277_1_1962. KEGG R00014; MetaNetX MNXR102428.
- Pyruvate + NAD + CoA -> CO2 + NADH + Acetyl-CoA in the cytosol. pyruvate:NAD+ 2-oxidoreductase (CoA-acetylating) (EC 1.8.1.4), encoded by CP102277_1_808. KEGG R00209; MetaNetX MNXR102425.
- NAD + Glycine + Tetrahydrofolate -> CO2 + NADH + NH3 + 5-10-Methylenetetrahydrofolate in the cytosol. glycine synthase (EC 1.4.4.2), encoded by CP102277_1_805. KEGG R01221; MetaNetX MNXR100330.
- NAD + Dihydrolipoamide <-> H+ + NADH + Lipoamide in the cytosol. Dihydrolipoamide:NAD+ oxidoreductase (EC 1.8.1.4), encoded by CP102277_1_808. KEGG R01698; MetaNetX MNXR100066.
- H+ + NAD + CoA + 2-Oxoadipate -> CO2 + NADH + Glutaryl-CoA in the cytosol. 2-oxoadipate dehydrogenase complex (EC 1.8.1.4), encoded by CP102277_1_808. KEGG R01933; MetaNetX MNXR94818.
- NAD + Dihydrolipolprotein <-> H+ + NADH + Lipoylprotein in the cytosol. dihydrolipoylprotein:NAD+ oxidoreductase (EC 1.8.1.4), encoded by CP102277_1_808. KEGG R03815; MetaNetX MNXR100069.
- NAD + 2-Oxoglutarate + CoA -> CO2 + NADH + Succinyl-CoA in the cytosol. 2-Oxoglutarate dehydrogenase complex (EC 1.8.1.4), encoded by CP102277_1_808. KEGG R08549; MetaNetX MNXR95655.
- NAD + Dihydrolipoamide-E <-> H+ + NADH + Enzyme N6-(lipoyl)lysine in the cytosol. enzyme N6-(dihydrolipoyl)lysine:NAD+ oxidoreductase (EC 1.8.1.4), encoded by CP102277_1_808.

Genes: CP102277_1_1042, CP102277_1_1962, CP102277_1_808, CP102277_1_805